One subsystem of universe_archaea (cdanielmachado/carveme), a genome-scale metabolic model of an organism or community that the file does not name: 4 reactions.
The model file names no subsystems; reactions are grouped by the subsystem or pathway that their identifiers have in BiGG, VMH, KEGG or MetaCyc, so a group may be only a fragment of its pathway.

1. Gallic acid dioxygenase
   Gallic acid + O2 → 2 H+ + 4-oxalomesaconate (keto form)  (cytosol)

2. 4 oxalmesaconate isomerase, EC 5.3.3.10
   4-oxalomesaconate (keto form) ⇌ 4-Carboxy-2-hydroxyhexa-2,4-dienedioate  (cytosol)

3. 4 oxalmesaconate hydratase, EC 4.2.1.80
   H2O + 4-Carboxy-2-hydroxyhexa-2,4-dienedioate → 4-oxalcitromalate  (cytosol)

4. 4 oxalcitromalate aldolase, EC 4.1.3.17
   4-oxalcitromalate → Oxaloacetate + Pyruvate  (cytosol)

Subsystem: Aromatic Compounds Degradation, Gallic acid Metabolism